Pathway: Metabolic pathways - Afipia carboxydohydrogena (part 7 of 7)
KEGG pathway pcax01100
Organism: Afipia carboxydohydrogena (Prokaryotes > Bacteria > Alphaproteobacteria > Afipia)
Projected from a reference pathway through KEGG orthologs, so not all of it need apply to this organism.

## Further reactions
- L-Metanephrine <=> 3-Methoxy-4-hydroxyphenylglycolaldehyde. L-Metanephrine + H2O + Oxygen <=> 3-Methoxy-4-hydroxyphenylglycolaldehyde + Hydrogen peroxide + Methylamine (R04894, EC 1.4.3.4). Catalysed by monoamine oxidase: AFIC_000267.
- 3,4-Dihydroxymandelaldehyde <=> 3,4-Dihydroxyphenylethyleneglycol. 3,4-Dihydroxyphenylethyleneglycol + NAD+ <=> 3,4-Dihydroxymandelaldehyde + NADH + H+ (R04880, EC 1.1.1.1). Catalysed by alcohol dehydrogenase: AFIC_001980; S-(hydroxymethyl)glutathione dehydrogenase / alcohol dehydrogenase: AFIC_001376; alcohol dehydrogenase, propanol-preferring: AFIC_001904.
- L-Normetanephrine <=> 3-Methoxy-4-hydroxyphenylglycolaldehyde. L-Normetanephrine + H2O + Oxygen <=> 3-Methoxy-4-hydroxyphenylglycolaldehyde + Ammonia + Hydrogen peroxide (R04893, EC 1.4.3.4). Catalysed by monoamine oxidase: AFIC_000267.
- Creatinine <=> Creatine. Creatinine + H2O <=> Creatine (R01884, EC 3.5.2.10). Catalysed by creatinine amidohydrolase: AFIC_000424.
- Creatinine <=> N-Methylhydantoin. Creatinine + H2O <=> N-Methylhydantoin + Ammonia (R02922, EC 3.5.4.21). Catalysed by cytosine/creatinine deaminase: AFIC_002267.
- 3'-Phosphoadenylyl sulfate <=> Adenylyl sulfate. 3'-Phosphoadenylyl sulfate + H2O <=> Adenylyl sulfate + Orthophosphate (R00508, EC 3.1.3.7). Catalysed by 3'(2'), 5'-bisphosphate nucleotidase: AFIC_002588.
- sn-Glycerol 3-phosphate <=> Glycerone phosphate. sn-Glycerol 3-phosphate + NAD+ <=> Glycerone phosphate + NADH + H+ (R00842, EC 1.1.1.94). Catalysed by glycerol-3-phosphate dehydrogenase (NAD(P)+): AFIC_000247.
- sn-Glycerol 3-phosphate <=> Glycerone phosphate. sn-Glycerol 3-phosphate + NADP+ <=> Glycerone phosphate + NADPH + H+ (R00844, EC 1.1.1.94). Catalysed by glycerol-3-phosphate dehydrogenase (NAD(P)+): AFIC_000247.
- sn-Glycerol 3-phosphate <=> Glycerol. ATP + Glycerol <=> ADP + sn-Glycerol 3-phosphate (R00847, EC 2.7.1.30). Catalysed by glycerol kinase: glpK (AFIC_000569).
- sn-Glycerol 3-phosphate <=> Glycerone phosphate. sn-Glycerol 3-phosphate + FAD <=> Glycerone phosphate + FADH2 (R00848, EC 1.1.5.3). Catalysed by glycerol-3-phosphate dehydrogenase: glpD (AFIC_002162).
- sn-Glycerol 3-phosphate <=> 1-Acyl-sn-glycerol 3-phosphate. Acyl phosphate + sn-Glycerol 3-phosphate <=> 1-Acyl-sn-glycerol 3-phosphate + Orthophosphate (R12241, EC 2.3.1.275). Catalysed by acyl phosphate:glycerol-3-phosphate acyltransferase: plsY (AFIC_001434).
- 1,2-Diacyl-sn-glycerol <=> Phosphatidate. ATP + 1,2-Diacyl-sn-glycerol <=> ADP + Phosphatidate (R02240, EC 2.7.1.107). Catalysed by diacylglycerol kinase (ATP): AFIC_002001.
- CDP-diacylglycerol <=> Phosphatidylglycerophosphate. CDP-diacylglycerol + sn-Glycerol 3-phosphate <=> CMP + Phosphatidylglycerophosphate (R01801, EC 2.7.8.5). Catalysed by CDP-diacylglycerol---glycerol-3-phosphate 3-phosphatidyltransferase: pgsA (AFIC_002751).
- CDP-diacylglycerol + Phosphatidylglycerol <=> Cardiolipin. Phosphatidylglycerol + CDP-diacylglycerol <=> Cardiolipin + CMP (R02030, EC 2.7.8.41). Catalysed by cardiolipin synthase (CMP-forming): AFIC_001886.
- D-Glucose 6-phosphate <=> D-Glucose. ATP + D-Glucose <=> ADP + D-Glucose 6-phosphate (R00299, EC 2.7.1.2). Catalysed by glucokinase: glk.
- D-Glucose 6-phosphate <=> D-Fructose 6-phosphate (R00771, EC 5.3.1.9). Catalysed by transaldolase / glucose-6-phosphate isomerase: AFIC_000813.
- D-Ornithine <=> 5-Amino-2-oxopentanoic acid. D-Ornithine + 2-Oxo acid <=> 5-Amino-2-oxopentanoic acid + D-Amino acid (R02459, EC 2.6.1.21). Catalysed by D-alanine transaminase: AFIC_001746.
- Glutathione <=> Cys-Gly. Glutathione + H2O <=> Cys-Gly + L-Glutamate (R00494, EC 3.4.19.13). Catalysed by gamma-glutamyltranspeptidase / glutathione hydrolase: ggt (AFIC_000232), AFIC_002265.
- Cys-Gly <=> Glycine + L-Cysteine. Cys-Gly + H2O <=> L-Cysteine + Glycine (R00899, EC 3.4.11.1). Catalysed by leucyl aminopeptidase: AFIC_000583, AFIC_001898.
- Glutathione <=> (5-L-Glutamyl)-L-amino acid. Glutathione + L-Amino acid <=> Cys-Gly + (5-L-Glutamyl)-L-amino acid (R01262, EC 2.3.2.2). Catalysed by gamma-glutamyltranspeptidase / glutathione hydrolase: ggt, AFIC_002265.
- Glutathione <=> R-S-Glutathione. RX + Glutathione <=> Halide + R-S-Glutathione (R03522, EC 2.5.1.18). Catalysed by glutathione S-transferase: AFIC_000037, AFIC_000133, AFIC_001144, AFIC_001403, AFIC_002379, AFIC_002525, AFIC_002537, AFIC_002712.
- R-S-Glutathione <=> R-S-Cysteinylglycine. R-S-Glutathione + H2O <=> R-S-Cysteinylglycine + L-Glutamate (R03916, EC 2.3.2.2). Catalysed by gamma-glutamyltranspeptidase / glutathione hydrolase: ggt, AFIC_002265.
- R-S-Cysteinylglycine <=> S-Substituted L-cysteine. R-S-Cysteinylglycine + H2O <=> S-Substituted L-cysteine + Glycine (R04951, EC 3.4.11.1). Catalysed by leucyl aminopeptidase: AFIC_000583, AFIC_001898.
- Glutathione disulfide <=> Glutathione. 2 Glutathione + NADP+ <=> Glutathione disulfide + NADPH + H+ (R00115, EC 1.8.1.7). Catalysed by glutathione reductase (NADPH): gor (AFIC_002004).
- Glutathione <=> 5-Oxoproline + Cys-Gly. Glutathione <=> Cys-Gly + 5-Oxoproline (R11861, EC 4.3.2.7). Catalysed by glutathione-specific gamma-glutamylcyclotransferase: AFIC_000687.
- Glutathione disulfide <=> Glutathione. 2 Glutathione + ROOH <=> Glutathione disulfide + H2O + ROH (R12578, EC 1.11.1.27). Catalysed by glutaredoxin/glutathione-dependent peroxiredoxin: AFIC_002853.
- L-Fuculose 1-phosphate <=> Glycerone phosphate. L-Fuculose 1-phosphate <=> Glycerone phosphate + (S)-Lactaldehyde (R02262, EC 4.1.2.17). Catalysed by L-fuculose-phosphate aldolase: AFIC_002925.
- (R)-Malate <=> Pyruvate. (R)-Malate + NAD+ <=> Pyruvate + CO2 + NADH + H+ (R00215, EC 1.1.1.83). Catalysed by tartrate dehydrogenase/decarboxylase / D-malate dehydrogenase: AFIC_000806, AFIC_001546.
- (R,R)-Tartaric acid <=> Oxaloacetate. (R,R)-Tartaric acid <=> Oxaloacetate + H2O (R00339, EC 4.2.1.32). Catalysed by L(+)-tartrate dehydratase alpha subunit: AFIC_002279; L(+)-tartrate dehydratase beta subunit: AFIC_002278.
- Nitrile <=> Ammonia. Nitrile + 2 H2O <=> Carboxylate + Ammonia (R00540, EC 3.5.5.1). Catalysed by nitrilase: AFIC_000663.
- ITP <=> IMP. ITP + H2O <=> IMP + Diphosphate (R00720, EC 3.6.1.66). Catalysed by XTP/dITP diphosphohydrolase: rdgB; nucleoside triphosphate diphosphatase: mazG.
- ITP <=> IDP. ATP + IDP <=> ADP + ITP (R00722, EC 2.7.4.6). Catalysed by nucleoside-diphosphate kinase: ndk.
- Ethanol <=> Acetaldehyde. Ethanol + NAD+ <=> Acetaldehyde + NADH + H+ (R00754, EC 1.1.1.1). Catalysed by alcohol dehydrogenase: AFIC_001980; S-(hydroxymethyl)glutathione dehydrogenase / alcohol dehydrogenase: AFIC_001376; alcohol dehydrogenase, propanol-preferring: AFIC_001904.
- O-Acetyl-L-homoserine <=> L-Homocysteine. O-Acetyl-L-homoserine + Hydrogen sulfide <=> L-Homocysteine + Acetate (R01287, EC 2.5.1.49). Catalysed by O-acetylhomoserine (thiol)-lyase: AFIC_001521.
- Acyl-[acyl-carrier protein] <=> trans-2,3-Dehydroacyl-[acyl-carrier protein]. Acyl-[acyl-carrier protein] + NADP+ <=> trans-2,3-Dehydroacyl-[acyl-carrier protein] + NADPH + H+ (R01404, EC 1.3.1.10). Catalysed by enoyl-[acyl-carrier protein] reductase I: fabI.
- 5-Methylcytosine <=> Thymine. 5-Methylcytosine + H2O <=> Thymine + Ammonia (R01411, EC 3.5.4.1). Catalysed by cytosine/creatinine deaminase: AFIC_002267.
- Cob(I)alamin <=> Cobamide coenzyme. ATP + Cob(I)alamin <=> Triphosphate + Cobamide coenzyme (R01492, EC 2.5.1.17). Catalysed by cob(I)alamin adenosyltransferase: AFIC_000670.
- Deoxycytidine <=> dCMP. dCMP + H2O <=> Deoxycytidine + Orthophosphate (R01664, EC 3.1.3.5, 3.1.3.89). Catalysed by 5'/3'-nucleotidase: surE; 5'-nucleotidase: AFIC_002337.
- Pyridoxal <=> Pyridoxamine. Pyridoxamine + H2O + Oxygen <=> Pyridoxal + Ammonia + Hydrogen peroxide (R01710, EC 1.4.3.5). Catalysed by pyridoxamine 5'-phosphate oxidase: pdxH.
- Pyridoxal <=> Pyridoxine. Pyridoxine + Oxygen <=> Pyridoxal + Hydrogen peroxide (R01711, EC 1.4.3.5). Catalysed by pyridoxamine 5'-phosphate oxidase: pdxH.
- (R)-S-Lactoylglutathione <=> (R)-Lactate. (R)-S-Lactoylglutathione + H2O <=> Glutathione + (R)-Lactate (R01736, EC 3.1.2.6). Catalysed by hydroxyacylglutathione hydrolase: AFIC_000339, gloB (AFIC_000369).
- O-Acetyl-L-homoserine <=> L-Homoserine. Acetyl-CoA + L-Homoserine <=> CoA + O-Acetyl-L-homoserine (R01776, EC 2.3.1.31). Catalysed by homoserine O-acetyltransferase/O-succinyltransferase: AFIC_000692, AFIC_002432.
- O-Acetyl-L-homoserine <=> L-Homocysteine. O-Acetyl-L-homoserine + Thiosulfate + Thioredoxin + H+ <=> L-Homocysteine + Sulfite + Thioredoxin disulfide + Acetate (R02026). Catalysed by O-acetylhomoserine (thiol)-lyase: AFIC_001521.
- Imidazole-4-acetaldehyde <=> Imidazole-4-acetate. Imidazole-4-acetaldehyde + NAD+ + H2O <=> Imidazole-4-acetate + NADH + H+ (R04065, EC 1.2.1.3). Catalysed by aldehyde dehydrogenase (NAD+): AFIC_000845.
- N-Methylhistamine <=> Methylimidazole acetaldehyde. N-Methylhistamine + H2O + Oxygen <=> Methylimidazole acetaldehyde + Ammonia + Hydrogen peroxide (R04674, EC 1.4.3.4). Catalysed by monoamine oxidase: AFIC_000267.
- Nicotinamide-beta-riboside <=> Nicotinamide D-ribonucleotide. Nicotinamide D-ribonucleotide + H2O <=> Nicotinamide-beta-riboside + Orthophosphate (R02323, EC 3.1.3.5). Catalysed by 5'/3'-nucleotidase: surE.
- Nicotinamide D-ribonucleotide <=> NAD+. NAD+ + H2O <=> AMP + Nicotinamide D-ribonucleotide (R00103, EC 3.6.1.9). Catalysed by nucleoside triphosphate diphosphatase: mazG.
- Nicotinamide D-ribonucleotide <=> NAD+. ATP + Nicotinamide D-ribonucleotide <=> Diphosphate + NAD+ (R00137, EC 2.7.7.18). Catalysed by nicotinate-nucleotide adenylyltransferase: AFIC_003043.
- Deoxyuridine <=> dUMP. dUMP + H2O <=> Deoxyuridine + Orthophosphate (R02102, EC 3.1.3.5, 3.1.3.89). Catalysed by 5'/3'-nucleotidase: surE; 5'-nucleotidase: AFIC_002337.
- Deoxyuridine <=> Uracil. Deoxyuridine + Orthophosphate <=> Uracil + 2-Deoxy-D-ribose 1-phosphate (R02484, EC 2.4.2.4). Catalysed by thymidine phosphorylase: AFIC_003023.
- (R)-S-Lactoylglutathione <=> Methylglyoxal. (R)-S-Lactoylglutathione <=> Glutathione + Methylglyoxal (R02530, EC 4.4.1.5). Catalysed by lactoylglutathione lyase: AFIC_001801.
- beta-D-Fructose 6-phosphate <=> alpha-D-Glucose 6-phosphate. alpha-D-Glucose 6-phosphate <=> beta-D-Fructose 6-phosphate (R02740, EC 5.3.1.9). Catalysed by transaldolase / glucose-6-phosphate isomerase: AFIC_000813.
- 3-Oxoacyl-[acyl-carrier protein] <=> (3R)-3-Hydroxyacyl-[acyl-carrier protein]. (3R)-3-Hydroxyacyl-[acyl-carrier protein] + NADP+ <=> 3-Oxoacyl-[acyl-carrier protein] + NADPH + H+ (R02767, EC 1.1.1.100). Catalysed by 3-oxoacyl-[acyl-carrier protein] reductase: fabG, AFIC_002522.
- (3R)-3-Hydroxyacyl-[acyl-carrier protein] <=> trans-2,3-Dehydroacyl-[acyl-carrier protein]. (3R)-3-Hydroxyacyl-[acyl-carrier protein] <=> trans-2,3-Dehydroacyl-[acyl-carrier protein] + H2O (R10208, EC 4.2.1.59). Catalysed by 3-hydroxyacyl-[acyl-carrier protein] dehydratase / trans-2-decenoyl-[acyl-carrier protein] isomerase: fabA; 3-hydroxyacyl-[acyl-carrier-protein] dehydratase: fabZ, AFIC_001977.
- UDP-N-acetylmuramoyl-L-alanine <=> UDP-N-acetylmuramoyl-L-alanyl-D-glutamate. ATP + UDP-N-acetylmuramoyl-L-alanine + D-Glutamate <=> ADP + Orthophosphate + UDP-N-acetylmuramoyl-L-alanyl-D-glutamate (R02783, EC 6.3.2.9). Catalysed by UDP-N-acetylmuramoylalanine--D-glutamate ligase: murD (AFIC_000964).
- UDP-N-acetylmuramoyl-L-alanyl-gamma-D-glutamyl-L-lysine <=> UDPMurNAc(oyl-L-Ala-D-gamma-Glu-L-Lys-D-Ala-D-Ala). ATP + UDP-N-acetylmuramoyl-L-alanyl-gamma-D-glutamyl-L-lysine + D-Alanyl-D-alanine <=> ADP + Orthophosphate + UDPMurNAc(oyl-L-Ala-D-gamma-Glu-L-Lys-D-Ala-D-Ala) (R04573, EC 6.3.2.10). Catalysed by UDP-N-acetylmuramoyl-tripeptide--D-alanyl-D-alanine ligase: AFIC_000962.
- UDPMurNAc(oyl-L-Ala-D-gamma-Glu-L-Lys-D-Ala-D-Ala) <=> MurAc(oyl-L-Ala-D-gamma-Glu-L-Lys-D-Ala-D-Ala)-diphospho-undecaprenol. UDPMurNAc(oyl-L-Ala-D-gamma-Glu-L-Lys-D-Ala-D-Ala) + di-trans,poly-cis-Undecaprenyl phosphate <=> UMP + MurAc(oyl-L-Ala-D-gamma-Glu-L-Lys-D-Ala-D-Ala)-diphospho-undecaprenol (R05629, EC 2.7.8.13). Catalysed by phospho-N-acetylmuramoyl-pentapeptide-transferase: mraY.
- MurAc(oyl-L-Ala-D-gamma-Glu-L-Lys-D-Ala-D-Ala)-diphospho-undecaprenol <=> Undecaprenyl-diphospho-N-acetylmuramoyl-(N-acetylglucosamine)-L-alanyl-gamma-D-glutamyl-L-lysyl-D-alanyl-D-alanine. MurAc(oyl-L-Ala-D-gamma-Glu-L-Lys-D-Ala-D-Ala)-diphospho-undecaprenol + UDP-N-acetyl-alpha-D-glucosamine <=> Undecaprenyl-diphospho-N-acetylmuramoyl-(N-acetylglucosamine)-L-alanyl-gamma-D-glutamyl-L-lysyl-D-alanyl-D-alanine + UDP (R05662, EC 2.4.1.227). Catalysed by UDP-N-acetylglucosamine--N-acetylmuramyl-(pentapeptide) pyrophosphoryl-undecaprenol N-acetylglucosamine transferase: murG.
- XTP <=> Xanthosine 5'-phosphate. XTP + H2O <=> Xanthosine 5'-phosphate + Diphosphate (R02720, EC 3.6.1.66). Catalysed by XTP/dITP diphosphohydrolase: rdgB.
- 5-Hydroxyindoleacetaldehyde <=> Serotonin. Serotonin + H2O + Oxygen <=> 5-Hydroxyindoleacetaldehyde + Ammonia + Hydrogen peroxide (R02908, EC 1.4.3.4). Catalysed by monoamine oxidase: AFIC_000267.
- Pantetheine <=> Pantetheine 4'-phosphate. ATP + Pantetheine <=> ADP + Pantetheine 4'-phosphate (R02971, EC 2.7.1.33). Catalysed by type I pantothenate kinase: coaA.
- Vinylacetyl-CoA <=> Crotonoyl-CoA (R03031, EC 5.3.3.3). Catalysed by 4-hydroxybutyryl-CoA dehydratase / vinylacetyl-CoA-Delta-isomerase: AFIC_003134.
- UDP-N-acetylmuramoyl-L-alanine <=> UDP-N-acetylmuramate. ATP + UDP-N-acetylmuramate + L-Alanine <=> ADP + Orthophosphate + UDP-N-acetylmuramoyl-L-alanine (R03193, EC 6.3.2.8). Catalysed by UDP-N-acetylmuramate--alanine ligase: murC (AFIC_000967).
- 4-Trimethylammoniobutanal <=> 4-Trimethylammoniobutanoate. 4-Trimethylammoniobutanal + NAD+ + H2O <=> 4-Trimethylammoniobutanoate + NADH + H+ (R03283, EC 1.2.1.3). Catalysed by aldehyde dehydrogenase (NAD+): AFIC_000845.
- 2-Carboxy-2,5-dihydro-5-oxofuran-2-acetate <=> 2-Oxo-2,3-dihydrofuran-5-acetate. 2-Carboxy-2,5-dihydro-5-oxofuran-2-acetate <=> 2-Oxo-2,3-dihydrofuran-5-acetate + CO2 (R03470, EC 4.1.1.44). Catalysed by 4-carboxymuconolactone decarboxylase: AFIC_001443, AFIC_001498.
- 2',3'-Cyclic AMP <=> 3'-AMP. 2',3'-Cyclic AMP + H2O <=> 3'-AMP (R03537, EC 3.1.4.16). Catalysed by 2',3'-cyclic-nucleotide 2'-phosphodiesterase: AFIC_002830.
- 3'-AMP <=> Adenosine. 3'-AMP + H2O <=> Adenosine + Orthophosphate (R01562, EC 3.1.3.6). Catalysed by 5'/3'-nucleotidase: surE.
- 2',3'-Cyclic UMP <=> 3'-UMP. 2',3'-Cyclic UMP + H2O <=> 3'-UMP (R03538, EC 3.1.4.16). Catalysed by 2',3'-cyclic-nucleotide 2'-phosphodiesterase: AFIC_002830.
- 3'-UMP <=> Uridine. 3'-UMP + H2O <=> Uridine + Orthophosphate (R01877, EC 3.1.3.6). Catalysed by 5'/3'-nucleotidase: surE.
- Cyanate <=> Carbamate. Cyanate + H+ + HCO3- <=> CO2 + Carbamate (R03546, EC 4.2.1.104). Catalysed by cyanate lyase: cynS (AFIC_001182).
- Carbamate <=> Carbamoyl phosphate. ATP + Carbamate <=> ADP + Carbamoyl phosphate (R01395, EC 6.3.5.5). Catalysed by carbamoyl-phosphate synthase large subunit: carB; carbamoyl-phosphate synthase small subunit: carA.
- L-Selenocysteine <=> L-Alanine + Hydrogen selenide. L-Selenocysteine + Reduced acceptor <=> Hydrogen selenide + L-Alanine + Acceptor (R03599, EC 4.4.1.16). Catalysed by cysteine desulfurase / selenocysteine lyase: AFIC_001825.
- Hydrogen selenide <=> Selenophosphoric acid. ATP + Hydrogen selenide + H2O <=> AMP + Selenophosphoric acid + Orthophosphate (R03595, EC 2.7.9.3). Catalysed by selenide, water dikinase: selD (AFIC_000922).
- Selenophosphoric acid <=> L-Selenocysteinyl-tRNA(Sec). L-Seryl-tRNA(Sec) + Selenophosphoric acid <=> L-Selenocysteinyl-tRNA(Sec) + Orthophosphate (R08219, EC 2.9.1.1). Catalysed by L-seryl-tRNA(Ser) seleniumtransferase: selA (AFIC_000915).
- Glutaminyl-tRNA <=> L-Glutamine. ATP + L-Glutamine + tRNA(Gln) <=> AMP + Diphosphate + Glutaminyl-tRNA (R03652, EC 6.1.1.18). Catalysed by glutaminyl-tRNA synthetase: AFIC_001598.
- Aminoacetone <=> Methylglyoxal. Aminoacetone + H2O + Oxygen <=> Methylglyoxal + Ammonia + Hydrogen peroxide (R02529, EC 1.4.3.4). Catalysed by monoamine oxidase: AFIC_000267.
- Phylloquinone <=> Phylloquinol. Phylloquinone + NADH + H+ <=> Phylloquinol + NAD+ (R03816, EC 1.6.5.2). Catalysed by NAD(P)H dehydrogenase (quinone): wrbA.
- Glutaminyl-tRNA <=> L-Glutamyl-tRNA(Gln). Glutaminyl-tRNA + L-Glutamate + Orthophosphate + ADP <=> L-Glutamyl-tRNA(Gln) + L-Glutamine + ATP + H2O (R03905, EC 6.3.5.7). Catalysed by aspartyl-tRNA(Asn)/glutamyl-tRNA(Gln) amidotransferase subunit A: gatA (AFIC_001446); aspartyl-tRNA(Asn)/glutamyl-tRNA(Gln) amidotransferase subunit B: gatB (AFIC_001450); aspartyl-tRNA(Asn)/glutamyl-tRNA(Gln) amidotransferase subunit C: gatC (AFIC_001444).
- 2',3'-Cyclic CMP <=> 3'-CMP. 2',3'-Cyclic CMP + H2O <=> 3'-CMP (R03929, EC 3.1.4.16). Catalysed by 2',3'-cyclic-nucleotide 2'-phosphodiesterase: AFIC_002830.
- 3'-CMP <=> Cytidine. 3'-CMP + H2O <=> Cytidine + Orthophosphate (R02370, EC 3.1.3.6). Catalysed by 5'/3'-nucleotidase: surE.
- 2-Hydroxyglutarate <=> 2-Hydroxyglutaryl-CoA. Acetyl-CoA + 2-Hydroxyglutarate <=> Acetate + 2-Hydroxyglutaryl-CoA (R04000, EC 2.8.3.12). Catalysed by glutaconate CoA-transferase, subunit A: AFIC_002491; glutaconate CoA-transferase, subunit B: AFIC_002490.
- 3-Hydroxyisovaleryl-CoA <=> 3-Methylcrotonyl-CoA. 3-Hydroxyisovaleryl-CoA <=> 3-Methylcrotonyl-CoA + H2O (R04137, EC 4.2.1.17). Catalysed by enoyl-CoA hydratase: AFIC_002499; 3-hydroxyacyl-CoA dehydrogenase / enoyl-CoA hydratase / 3-hydroxybutyryl-CoA epimerase: AFIC_000947.
- (2S,3S)-3-Hydroxy-2-methylbutanoyl-CoA <=> 2-Methylacetoacetyl-CoA. (2S,3S)-3-Hydroxy-2-methylbutanoyl-CoA + NAD+ <=> 2-Methylacetoacetyl-CoA + NADH + H+ (R04203, EC 1.1.1.35). Catalysed by 3-hydroxyacyl-CoA dehydrogenase / enoyl-CoA hydratase / 3-hydroxybutyryl-CoA epimerase: AFIC_000947.
- (2S,3S)-3-Hydroxy-2-methylbutanoyl-CoA <=> 2-Methylbut-2-enoyl-CoA. (2S,3S)-3-Hydroxy-2-methylbutanoyl-CoA <=> 2-Methylbut-2-enoyl-CoA + H2O (R04204, EC 4.2.1.17). Catalysed by enoyl-CoA hydratase: AFIC_002499; 3-hydroxyacyl-CoA dehydrogenase / enoyl-CoA hydratase / 3-hydroxybutyryl-CoA epimerase: AFIC_000947.
- 5-Hydroxyindoleacetaldehyde <=> 5-Hydroxyindoleacetate. 5-Hydroxyindoleacetaldehyde + NAD+ + H2O <=> 5-Hydroxyindoleacetate + H+ + NADH (R04903, EC 1.2.1.3). Catalysed by aldehyde dehydrogenase (NAD+): AFIC_000845.
- 5-Hydroxykynurenamine <=> 4,6-Dihydroxyquinoline. 5-Hydroxykynurenamine + H2O + Oxygen <=> 4,6-Dihydroxyquinoline + Ammonia + Hydrogen peroxide + H2O (R04908, EC 1.4.3.4). Catalysed by monoamine oxidase: AFIC_000267.
- L-Selenocystathionine <=> Selenohomocysteine. L-Selenocystathionine + H2O <=> Selenohomocysteine + Ammonia + Pyruvate (R04941, EC 4.4.1.13). Catalysed by cysteine-S-conjugate beta-lyase: metC.
- Selenohomocysteine <=> L-Selenomethionine. Selenohomocysteine + 5-Methyltetrahydropteroyltri-L-glutamate <=> L-Selenomethionine + Tetrahydropteroyltri-L-glutamate (R09365, EC 2.1.1.13, 2.1.1.14). Catalysed by 5-methyltetrahydrofolate--homocysteine methyltransferase: metH; 5-methyltetrahydropteroyltriglutamate--homocysteine methyltransferase: metE, AFIC_002510.
- L-Selenomethionine <=> Selenomethionyl-tRNA(Met). ATP + L-Selenomethionine + tRNA(Met) <=> AMP + Diphosphate + Selenomethionyl-tRNA(Met) (R04773, EC 6.1.1.10). Catalysed by methionyl-tRNA synthetase: metG (AFIC_001738).
- 2',3'-Cyclic GMP <=> Guanosine 3'-phosphate. 2',3'-Cyclic GMP + H2O <=> Guanosine 3'-phosphate (R05135, EC 3.1.4.16). Catalysed by 2',3'-cyclic-nucleotide 2'-phosphodiesterase: AFIC_002830.
- Guanosine 3'-phosphate <=> Guanosine. Guanosine 3'-phosphate + H2O <=> Guanosine + Orthophosphate (R02148, EC 3.1.3.6). Catalysed by 5'/3'-nucleotidase: surE.
- trans-3-Chloroacrylic acid <=> trans-3-Chloroallyl aldehyde. trans-3-Chloroallyl aldehyde + H2O <=> trans-3-Chloroacrylic acid + 2 H+ (R05237, EC 1.2.1.3). Catalysed by aldehyde dehydrogenase (NAD+): AFIC_000845.
- trans-3-Chloroallyl aldehyde <=> trans-3-Chloro-2-propene-1-ol. trans-3-Chloro-2-propene-1-ol + NAD+ <=> trans-3-Chloroallyl aldehyde + NADH + H+ (R05233, EC 1.1.1.1). Catalysed by alcohol dehydrogenase: AFIC_001980; S-(hydroxymethyl)glutathione dehydrogenase / alcohol dehydrogenase: AFIC_001376; alcohol dehydrogenase, propanol-preferring: AFIC_001904.
- cis-3-Chloroacrylic acid <=> cis-3-Chloroallyl aldehyde. cis-3-Chloroallyl aldehyde + H2O <=> cis-3-Chloroacrylic acid + 2 H+ (R05238, EC 1.2.1.3). Catalysed by aldehyde dehydrogenase (NAD+): AFIC_000845.
- cis-3-Chloroallyl aldehyde <=> cis-3-Chloro-2-propene-1-ol. cis-3-Chloro-2-propene-1-ol + NAD+ <=> cis-3-Chloroallyl aldehyde + NADH + H+ (R05234, EC 1.1.1.1). Catalysed by alcohol dehydrogenase: AFIC_001980; S-(hydroxymethyl)glutathione dehydrogenase / alcohol dehydrogenase: AFIC_001376; alcohol dehydrogenase, propanol-preferring: AFIC_001904.
- Chloroacetic acid <=> Chloroacetaldehyde. Chloroacetaldehyde + NAD+ + H2O <=> Chloroacetic acid + NADH + H+ (R05286, EC 1.2.1.3). Catalysed by aldehyde dehydrogenase (NAD+): AFIC_000845.
- Chloroacetic acid <=> Glycolate. Chloroacetic acid + H2O <=> Glycolate + Hydrochloric acid (R05287, EC 3.8.1.2, 3.8.1.3). Catalysed by 2-haloacid dehalogenase: AFIC_000817, AFIC_001810; haloacetate dehalogenase: AFIC_002479.
- cis-2-Chloro-4-carboxymethylenebut-2-en-1,4-olide <=> 2-Chloromaleylacetate. cis-2-Chloro-4-carboxymethylenebut-2-en-1,4-olide + H2O <=> 2-Chloromaleylacetate (R05511, EC 3.1.1.45). Catalysed by carboxymethylenebutenolidase: AFIC_002458.
- 4-Chlorocatechol <=> 5-Chloro-2-hydroxymuconic semialdehyde. 4-Chlorocatechol + Oxygen <=> 5-Chloro-2-hydroxymuconic semialdehyde (R05406, EC 1.13.11.2). Catalysed by catechol 2,3-dioxygenase: AFIC_003000.
- (R,R)-Tartaric acid <=> 2-Hydroxy-3-oxosuccinate. (R,R)-Tartaric acid + NAD+ <=> 2-Hydroxy-3-oxosuccinate + NADH + H+ (R06180, EC 1.1.1.93). Catalysed by tartrate dehydrogenase/decarboxylase / D-malate dehydrogenase: AFIC_000806, AFIC_001546.
- 4-Fluoromuconolactone <=> 2-Maleylacetate. 4-Fluoromuconolactone + H2O <=> 2-Maleylacetate + Hydrofluoric acid (R08121, EC 3.1.1.45). Catalysed by carboxymethylenebutenolidase: AFIC_002458.
- Propane <=> Propan-2-ol. Propane + NADH + H+ + Oxygen <=> Propan-2-ol + NAD+ + H2O (R10702, EC 1.14.13.227). Catalysed by propane monooxygenase reductase component: AFIC_002527.
- (S)-2-Aminobutanoate <=> 2-Oxobutanoate. (S)-2-Aminobutanoate + 2-Oxoglutarate <=> 2-Oxobutanoate + L-Glutamate (R10991, EC 2.6.1.42). Catalysed by branched-chain amino acid aminotransferase: AFIC_000943, AFIC_002746.
- (S)-2-Aminobutanoate <=> gamma-L-Glutamyl-L-2-aminobutyrate. ATP + L-Glutamate + (S)-2-Aminobutanoate <=> ADP + Orthophosphate + gamma-L-Glutamyl-L-2-aminobutyrate (R10993, EC 6.3.2.2). Catalysed by glutamate---cysteine ligase: AFIC_002956.
- gamma-L-Glutamyl-L-2-aminobutyrate <=> Ophthalmate. ATP + gamma-L-Glutamyl-L-2-aminobutyrate + Glycine <=> ADP + Orthophosphate + Ophthalmate (R10994, EC 6.3.2.3). Catalysed by glutathione synthase: gshB.
- Oxamate <=> Oxalate. Oxamate + H2O <=> Oxalate + Ammonia (R11617, EC 3.5.1.126). Catalysed by oxamate amidohydrolase: AFIC_002369.
- H. pylori KDO2-lipid IVA <=> Stearoyl-KDO2-lipid IVA. Octadecanoyl-[acyl-carrier protein] + H. pylori KDO2-lipid IVA <=> Stearoyl-KDO2-lipid IVA + Acyl-carrier protein (R12193, EC 2.3.1.-). Catalysed by Kdo2-lipid IVA lauroyltransferase/acyltransferase: AFIC_001981.
- Acyl-[acyl-carrier protein] <=> Acyl phosphate. Acyl-[acyl-carrier protein] + Orthophosphate <=> Acyl phosphate + Acyl-carrier protein (R12240, EC 2.3.1.274). Catalysed by phosphate acyltransferase: plsX (AFIC_001504).
- Acyl-[acyl-carrier protein] + Malonyl-[acyl-carrier protein] <=> 3-Oxoacyl-[acyl-carrier protein] + CO2 + Acyl-carrier protein (R02768, EC 2.3.1.179, 2.3.1.41). Catalysed by 3-oxoacyl-[acyl-carrier-protein] synthase I: fabB; 3-oxoacyl-[acyl-carrier-protein] synthase II: fabF, AFIC_001978, AFIC_001979.

## Other genes on the map
- ccoN (AFIC_002606): cytochrome-c oxidase, cbb3-type subunit I [K00404; EC 7.1.1.9]
- ccoO (AFIC_002607): cytochrome-c oxidase, cbb3-type subunit II [K00405]
- ccoP (AFIC_002609): cytochrome-c oxidase, cbb3-type subunit III [K00406]
- AFIC_002608: cbb3-type cytochrome c oxidase subunit 3 [K00407]
- petA (AFIC_002393): ubiquinol-cytochrome c reductase iron-sulfur subunit [K00411; EC 7.1.1.8]
- AFIC_002391: cytochrome c1 [K00413]
- AFIC_002936: F0F1 ATP synthase subunit A [K02108]
- AFIC_002938: hypothetical protein [K02109]
- AFIC_002939: ATP F0F1 synthase subunit B [K02109]
- AFIC_002937: F0F1 ATP synthase subunit C [K02110]
- atpA (AFIC_003057): F0F1 ATP synthase subunit alpha [K02111; EC 7.1.2.2, 7.2.2.1]
- atpD (AFIC_003054): F0F1 ATP synthase subunit beta [K02112; EC 7.1.2.2, 7.2.2.1]
- AFIC_003058: F0F1 ATP synthase subunit delta [K02113]
- AFIC_003053: F0F1 ATP synthase subunit epsilon [K02114]
- AFIC_003056: F0F1 ATP synthase subunit gamma [K02115]
- AFIC_002947: cytochrome c oxidase assembly protein [K02258]
- ctaD (AFIC_002950): cytochrome c oxidase subunit I [K02274; EC 7.1.1.9]
- coxB (AFIC_002951): cytochrome c oxidase subunit II [K02275; EC 7.1.1.9]
- AFIC_002946: cytochrome c oxidase subunit 3 [K02276; EC 7.1.1.9]
- waaC (AFIC_001070): lipopolysaccharide heptosyltransferase I [K02841; EC 2.4.99.23]
- waaF (AFIC_001073): lipopolysaccharide heptosyltransferase II [K02843; EC 2.4.99.24]
- AFIC_002598: glycosyltransferase family 4 protein [K02844; EC 2.4.1.-]
- AFIC_000960: penicillin-binding protein 2 [K03587; EC 3.4.16.4]
- mtgA (AFIC_000359): monofunctional biosynthetic peptidoglycan transglycosylase [K03814; EC 2.4.99.28]
- AFIC_002182: NAD(P)/FAD-dependent oxidoreductase [K03885; EC 1.6.5.9]
- AFIC_000346: penicillin-binding protein [K05366; EC 2.4.99.28, 3.4.16.4]
- AFIC_001838: penicillin-binding protein 1A [K05366; EC 2.4.99.28, 3.4.16.4]
- AFIC_002095: PBP1A family penicillin-binding protein [K05366; EC 2.4.99.28, 3.4.16.4]
- AFIC_001410: SPOR domain-containing protein [K07258; EC 3.4.16.4]
- AFIC_001735: D-alanyl-D-alanine carboxypeptidase [K07258; EC 3.4.16.4]
- AFIC_000576: cytochrome c family protein [K08738]
- AFIC_002264: cytochrome c family protein [K08738]
- AFIC_000773: SCP2 sterol-binding domain-containing protein [K24843]

## Modules complete in this genome
- Valine/isoleucine biosynthesis, pyruvate => valine / 2-oxobutanoate => isoleucine (M00019)
- Serine biosynthesis, glycerate-3P => serine (M00020)
- Cysteine biosynthesis, serine => cysteine (M00021)
- Shikimate pathway, phosphoenolpyruvate + erythrose-4P => chorismate (M00022)
- Tryptophan biosynthesis, chorismate => tryptophan (M00023)
- Fumarate reductase, prokaryotes (M00150)
- Histidine biosynthesis, PRPP => histidine (M00026)
- Ornithine biosynthesis, glutamate => ornithine (M00028)
- De novo purine biosynthesis, PRPP + glutamine => IMP (M00048)
- Adenine ribonucleotide biosynthesis, IMP => ADP,ATP (M00049)
- Guanine ribonucleotide biosynthesis, IMP => GDP,GTP (M00050)
- Pyrimidine ribonucleotide biosynthesis, UMP => UDP/UTP,CDP/CTP (M00052)
- Cytochrome c oxidase, cbb3-type (M00156)
- beta-Oxidation, acyl-CoA synthesis (M00086)
- ADP-LDmanHep biosynthesis, sedoheptulose-7P => ADP-LDmanHep (M00064)
- NADH:quinone oxidoreductase, prokaryotes (M00144)
- Succinate dehydrogenase, prokaryotes (M00149)
- Citrate cycle, first carbon oxidation, oxaloacetate => 2-oxoglutarate (M00010)
- Citrate cycle, second carbon oxidation, 2-oxoglutarate => oxaloacetate (M00011)
- Glyoxylate cycle (M00012)
- Glycolysis, core module involving three-carbon compounds (M00002)
- Gluconeogenesis, oxaloacetate => fructose-6P (M00003)
- Pentose phosphate pathway (Pentose phosphate cycle) (M00004)
- PRPP biosynthesis, ribose-5P => PRPP (M00005)
- Pentose phosphate pathway, oxidative phase, glucose-6P => ribulose-5P (M00006)
- NAD biosynthesis, aspartate => quinolinate => NAD (M00115)
- Glutathione biosynthesis, glutamate => glutathione (M00118)
- Pantothenate biosynthesis, valine/L-aspartate => pantothenate (M00119)
- Pentose phosphate pathway, non-oxidative phase, fructose-6P => ribose-5P (M00007)
- Citrate cycle (TCA cycle, Krebs cycle) (M00009)
- Proline biosynthesis, glutamate => proline (M00015)
- Lysine biosynthesis, succinyl-DAP pathway, aspartate => lysine (M00016)
- Threonine biosynthesis, aspartate => homoserine => threonine (M00018)
- Coenzyme A biosynthesis, pantothenate => CoA (M00120)
- Biotin biosynthesis, pimeloyl-ACP/CoA => biotin (M00123)
- Assimilatory sulfate reduction, sulfate => H2S (M00176)
- Cytochrome c oxidase, prokaryotes (M00155)
- UDP-Glc biosynthesis, Glc => UDP-Glc (M00549)
- Glycine cleavage system (M00621)
- Assimilatory nitrate reduction, nitrate => ammonia (M00531)
- Sulfur oxidation, SOX system, thiosulfate => sulfate (M00595)
- Isoleucine biosynthesis, threonine => 2-oxobutanoate => isoleucine (M00570)
- F-type ATPase, prokaryotes and chloroplasts (M00157)
- Leucine biosynthesis, 2-oxoisovalerate => 2-oxoisocaproate (M00432)
- Fatty acid biosynthesis, initiation (M00082)
- Fatty acid biosynthesis, elongation (M00083)
- CAM (Crassulacean acid metabolism), dark (M00168)
- Pyruvate oxidation, pyruvate => acetyl-CoA (M00307)
- beta-Oxidation (M00087)
- Phosphatidylcholine (PC) biosynthesis, PE => PC (M00091)
- Phosphatidylethanolamine (PE) biosynthesis, PA => PS => PE (M00093)
- Reductive pentose phosphate cycle (Calvin cycle) (M00165)
- CAM (Crassulacean acid metabolism), light (M00169)
- Arginine biosynthesis, ornithine => arginine (M00844)
- dTDP-L-Rha biosynthesis, Glc-1P => dTDP-L-Rha (M00793)
- Lipoic acid biosynthesis, plants and bacteria, octanoyl-ACP => dihydrolipoyl-E2/H (M00881)
- Molybdenum cofactor biosynthesis, GTP => molybdenum cofactor (M00880)
- UDP-GlcNAc biosynthesis, prokaryotes, Fru-6P => UDP-GlcNAc (M00909)
- Adenine ribonucleotide degradation, AMP => Urate (M00958)
- UDP-MurNAc biosynthesis, Fru-6P => UDP-MurNAc (M00995)
- PreQ1 biosynthesis, GTP => 7-Aminomethyl-7-deazaguanine (M00988)
- UDP-GlcA/GalA biosynthesis, UDP-Glc => UDP-GlcA => UDP-GalA (M00999)
- Methylcitrate cycle (M00982)
- GDP-Man biosynthesis, Fru-6P => GDP-Man (M01000)
